One subsystem of Path2Models BMID000000140770, a genome-scale metabolic model of Bartonella grahamii (strain as4aup): 11 reactions and 10 genes.
The model assigns no subsystems; reactions are grouped by the KEGG pathway of their KEGG reaction, so a group may be only a fragment of its pathway. Arrows are two-way because the pipeline did not curate directions.

1. L-Isoleucine:oxygen oxidoreductase (deaminating), EC 1.4.3.2
   H2O + L-isoleucine zwitterion + dioxygen <-> NH4(+) + hydrogen peroxide + (S)-3-methyl-2-oxovalerate  (intracellular)
   Genes: Bgr_12240
   KEGG R02197

2. L-Isoleucine:2-oxoglutarate aminotransferase, EC 2.6.1.42, 2.6.1.67
   2-oxoglutarate + L-isoleucine zwitterion <-> (S)-3-methyl-2-oxovalerate + L-glutamate  (intracellular)
   Genes: Bgr_12240 or MetaCyc_GJI6_1223_MONOMER
   KEGG R02199

3. R07603, EC 1.2.4.4
   2 H(+) + (S)-3-methyl-2-oxovalerate + Thiamine diphosphate <-> CO(2) + 2-Methyl-1-hydroxybutyl-TPP  (intracellular)
   Genes: Bgr_06610 or Bgr_20100
   KEGG R07603

4. R07604, EC 1.2.4.4
   H(+) + [Dihydrolipoyllysine-residue (2-methylpropanoyl)transferase] S-(2-methylbutanoyl)dihydrolipoyllysine + Thiamine diphosphate <-> 2-Methyl-1-hydroxybutyl-TPP + Enzyme N6-(lipoyl)lysine  (intracellular)
   Genes: Bgr_06610 or Bgr_20100
   KEGG R07604

5. enzyme N6-(dihydrolipoyl)lysine:NAD+ oxidoreductase, EC 1.8.1.4
   H(+) + NADH(2-) + Enzyme N6-(lipoyl)lysine <-> dihydrolipoylprotein + NAD(+)  (intracellular)
   Genes: Bgr_06610 or Bgr_20100 or Bgr_20110 or Bgr_20120 or Bgr_06580 or Bgr_06590 or Bgr_06600
   KEGG R07618

6. (S)-2-methylbutanoyl-CoA:enzyme N6-(dihydrolipoyl)lysine S-(2-methylbutanoyl)transferase, EC 2.3.1.168
   dihydrolipoylprotein + 2-methylbutanoyl-CoA <-> CoA + [Dihydrolipoyllysine-residue (2-methylpropanoyl)transferase] S-(2-methylbutanoyl)dihydrolipoyllysine  (intracellular)
   Genes: Bgr_06610 or Bgr_20100
   KEGG R03174

7. (S)-Methylmalonate semialdehyde:NAD+ oxidoreductase, EC 1.2.1.3
   H2O + NAD(+) + (S)-methylmalonate semialdehyde <-> 2 H(+) + NADH(2-) + methylmalonate(2-)  (intracellular)
   Genes: Bgr_03900
   KEGG R03869

8. L-leucine:NAD+ oxidoreductase (deaminating), EC 1.4.1.9
   H(+) + NADH(2-) + NH4(+) + 4-methyl-2-oxopentanoate <-> L-leucine zwitterion + H2O + NAD(+)  (intracellular)
   Genes: Bgr_12240
   KEGG R01088

9. L-Leucine:2-oxoglutarate aminotransferase, EC 2.6.1.42, 2.6.1.6, 2.6.1.67
   4-methyl-2-oxopentanoate + L-glutamate <-> L-leucine zwitterion + 2-oxoglutarate  (intracellular)
   Genes: Bgr_12240 or MetaCyc_GJI6_1223_MONOMER
   KEGG R01090

10. L-Valine:2-oxoglutarate aminotransferase, EC 2.6.1.42, 2.6.1.6
   3-methyl-2-oxobutanoate + L-glutamate <-> L-valine zwitterion + 2-oxoglutarate  (intracellular)
   Genes: Bgr_12240 or MetaCyc_GJI6_1223_MONOMER
   KEGG R01214

11. L-Valine:NAD+ oxidoreductase(deaminating), EC 1.4.1.23, 1.4.1.9
   H(+) + NADH(2-) + NH4(+) + 3-methyl-2-oxobutanoate <-> L-valine zwitterion + H2O + NAD(+)  (intracellular)
   Genes: Bgr_12240
   KEGG R01434

Subsystem: Valine, leucine and isoleucine degradation